Ubiquinone and other terpenoid-quinone biosynthesis in Actinobacillus pleuropneumoniae serovar 1 str 4074
Subsystem of AGORA2 Actinobacillus pleuropneumoniae serovar 1 str 4074, a genome-scale metabolic model of Actinobacillus pleuropneumoniae serovar 1 str 4074, version 2.01. It holds 25 reactions and 17 genes.

reaction | equation | compartment | EC | gene rule | PMID
oxidoreductase | 2-Octaprenyl-3-methyl-6-methoxy-1,4-benzoquinone + NADPH + O2 → H2O + NADP+ + 2-Octaprenyl-3-methyl-5-hydroxy-6-methoxy-1,4-benzoquinone | cytosol | 1.14.13.- | 228399.5.1876_16.peg | -
3-demethylubiquinone-9 3-o-methyltransferase | S-Adenosyl-L-methionine + 2-Octaprenyl-3-methyl-5-hydroxy-6-methoxy-1,4-benzoquinone ⇌ S-Adenosyl-L-homocysteine + Ubiquinone-8 | cytosol | 2.1.1.64 | 228399.5.309_11.peg or 228399.5.309_11.peg | -
2-heptaprenyl-1,4-naphthoquinone methyltransferase (EC 2.1.1.163) | S-Adenosyl-L-methionine + Demethylphylloquinone ⇌ S-Adenosyl-L-homocysteine + H+ + phylloquinone | cytosol | 2.1.1.- | APPSER1_RS06290 | -
S-adenosylmethione:2-demthylmenaquinole methyltransferase (menaquinone 8) | 2-Demethylmenaquinol 8 + S-Adenosyl-L-methionine → S-Adenosyl-L-homocysteine + H+ + Menaquinol 8 | cytosol | 2.1.1.163 | - | -
Chorismate pyruvate lyase | chorismate → 4-hydroxybenzoate + Pyruvate | cytosol | 4.1.3.40 | 228399.5.1972_1.peg | -
Hydroxybenzoate octaprenyltransferase | 4-hydroxybenzoate + all-trans-Octaprenyl diphosphate → 3-Octaprenyl-4-hydroxybenzoate + Diphosphate | cytosol | 2.5.1.39 | 228399.5.888_4.peg | -
Octaprenyl-hydroxybenzoate decarboxylase | 3-Octaprenyl-4-hydroxybenzoate + H+ → 2-Octaprenylphenol + CO2 | cytosol | 4.1.1.- | 228399.5.1570_6.peg | -
R04987 | 2-Octaprenylphenol + H+ + NADPH + O2 → 2-Octaprenyl-6-hydroxyphenol + H2O + NADP+ | cytosol | 1.14.13.- | 228399.5.369.peg | -
2-octaprenyl-6-hydroxyphenol methylase | 2-Octaprenyl-6-hydroxyphenol + S-Adenosyl-L-methionine → 2-Octaprenyl-6-methoxyphenol + S-Adenosyl-L-homocysteine + H+ | cytosol | 2.1.1.222, 2.1.1.64 | 228399.5.309_11.peg or 228399.5.309_11.peg | -
2-octaprenyl-6-methoxyphenol hydroxylase | 2-Octaprenyl-6-methoxyphenol + O2 → 2-Octaprenyl-6-methoxy-1,4-benzoquinone + H2O | cytosol | 1.14.13.- | 228399.5.365.peg | -
2-octaprenyl-6-methoxyphenol hydroxylase (anaerobic) | 2-Octaprenyl-6-methoxyphenol + 2 ATP + 3 H2O + NAD+ → 2-Octaprenyl-6-methoxy-1,4-benzoquinol + 2 ADP + 3 H+ + NADH + 2 phosphate | cytosol | 1.14.13.- | - | -
2-Octaprenyl-6-methoxy-benzoquinol methylase | 2-Octaprenyl-6-methoxy-1,4-benzoquinol + S-Adenosyl-L-methionine → 2-Octaprenyl-3-methyl-6-methoxy- 1,4-benzoquinol + S-Adenosyl-L-homocysteine + H+ | cytosol | 2.1.1.201 | - | -
2-Octaprenyl-3-methyl-6-methoxy-1,4-benzoquinol hydroxylase (anaerobic) | 2-Octaprenyl-3-methyl-6-methoxy- 1,4-benzoquinol + 2 ATP + 3 H2O + NAD+ → 2-Octaprenyl-3-methyl-5-hydroxy-6-methoxy-1,4-benzoquinol + 2 ADP + 3 H+ + NADH + 2 phosphate | cytosol | 1.14.13.- | - | -
3-Dimethylubiquinonol 3-methyltransferase | 2-Octaprenyl-3-methyl-5-hydroxy-6-methoxy-1,4-benzoquinol + S-Adenosyl-L-methionine → S-Adenosyl-L-homocysteine + H+ + Ubiquinol-8 | cytosol | 2.1.1.64 | - | -
2-Octaprenylphenol hydroxylase (anaerobic) | 2-Octaprenylphenol + 2 ATP + 3 H2O + NAD+ → 2-Octaprenyl-6-hydroxyphenol + 2 ADP + 3 H+ + NADH + 2 phosphate | cytosol | - | - | -
isochorismate synthase | chorismate ⇌ Isochorismate | cytosol | 5.4.99.6 | 228399.5.1157.peg | -
2-succinyl-5-enolpyruvyl-6-hydroxy-3-cyclohexene-1-carboxylic-acid synthase | 2-Oxoglutarate + H+ + Isochorismate → 2-Succinyl-5-enolpyruvyl-6-hydroxy-3-cyclohexene-1-carboxylate + CO2 | cytosol | 2.2.1.9 | 228399.5.1880.peg | -
2-succinyl-6-hydroxy-2,4-cyclohexadiene-1-carboxylate synthase | 2-Succinyl-5-enolpyruvyl-6-hydroxy-3-cyclohexene-1-carboxylate → 2-Succinyl-6-hydroxy-2,4-cyclohexadiene-1-carboxylate + Pyruvate | cytosol | 4.2.99.20 | 228399.5.1879.peg | -
O-succinylbenzoate-CoA synthase | 2-Succinyl-6-hydroxy-2,4-cyclohexadiene-1-carboxylate → H2O + o-Succinylbenzoate | cytosol | 4.2.1.- | 228399.5.389.peg | -
o-succinylbenzoate-CoA ligase | ATP + CoA + o-Succinylbenzoate → AMP + Diphosphate + O-Succinylbenzoyl-CoA | cytosol | 6.2.1.26 | 228399.5.815.peg | -
1,4-dihydroxy-2-naphthoyl-CoA synthase | H+ + O-Succinylbenzoyl-CoA → 1,4-Dihydroxy-2-naphthoyl-CoA + H2O | cytosol | - | APPSER1_RS09665 | -
1,4-dihydroxy-2-naphthoyl-CoA hydrolase | 1,4-Dihydroxy-2-naphthoyl-CoA + H2O → CoA + 1,4-Dihydroxy-2-naphthoate + H+ | cytosol | - | 228399.5.1556.peg | -
1,4-dihydroxy-2-naphthoate octaprenyltransferase | 1,4-Dihydroxy-2-naphthoate + all-trans-Octaprenyl diphosphate → 2-Demethylmenaquinone 8 + CO2 + H+ + Diphosphate | cytosol | - | 228399.5.1581.peg | -
S-adenosylmethione:2-demthylmenaquinone methyltransferase (menaquinone 8) | 2-Demethylmenaquinone 8 + S-Adenosyl-L-methionine → S-Adenosyl-L-homocysteine + H+ + Menaquinone 8 | cytosol | - | APPSER1_RS06290 | -
naphthoate synthase | O-Succinylbenzoyl-CoA → CoA + 1,4-Dihydroxy-2-naphthoate | cytosol | 4.1.3.36 | 228399.5.1955.peg | -

Genes: 228399.5.1876_16.peg, 228399.5.365.peg, APPSER1_RS06290, 228399.5.1972_1.peg, 228399.5.1581.peg, APPSER1_RS09665, 228399.5.309_11.peg, 228399.5.888_4.peg, 228399.5.1157.peg, 228399.5.1556.peg, 228399.5.369.peg, 228399.5.1955.peg, 228399.5.1570_6.peg, 228399.5.1880.peg, 228399.5.1879.peg, 228399.5.815.peg, 228399.5.389.peg